Novobiocin biosynthesis - Endosymbiont of Euscepes postfasciatus
KEGG pathway eeu00401
Organism: Endosymbiont of Euscepes postfasciatus (Prokaryotes > Bacteria > other Gammaproteobacteria > unclassified Gammaproteobacteria)
The steps and any description are KEGG's general ones. This genome's genes are matched to them by orthology.
Only part of this genome's gene assignments is listed here.
Class: Metabolism > Biosynthesis of other secondary metabolites

## Reactions
* Prephenate => 3-(4-Hydroxyphenyl)pyruvate. Prephenate + NAD+ <=> 3-(4-Hydroxyphenyl)pyruvate + CO2 + NADH + H+ (R01728, EC 1.3.1.12). Catalysed by chorismate mutase / prephenate dehydrogenase: tyrA (NAREPO1_01330).
